Ethylbenzene degradation in Pseudomonas putida S16
Subsystem of Path2Models BMID000000140458, a genome-scale metabolic model of Pseudomonas putida S16. It holds 2 reactions and 2 genes.
The model assigns no subsystems; reactions are grouped by the KEGG pathway of their KEGG reaction, so a group may be only a fragment of its pathway. Arrows are two-way because the pipeline did not curate directions.

- H(+) + NADH(2-) + ethylbenzene + dioxygen ⇌ cis-1,2-dihydro-3-ethylcatechol + NAD(+) in the intracellular. R05440 (EC 1.14.12.-), encoded by PPS_2607.
- CoA + 3-oxo-3-phenylpropionyl-CoA ⇌ acetyl-CoA(4-) + benzoyl-CoA in the intracellular. R05506 (EC 2.3.1.-, 2.3.1.16), encoded by MetaCyc_GH0R_1684_MONOMER.